The Consensus Genome-Scale Metabolic Model of Yeast (hongzhonglu/digital_cell_course): Phenylalanine, tyrosine and tryptophan biosynthesis
Organism: Saccharomyces cerevisiae S288C
19 reactions and 14 genes.

- D-erythrose 4-phosphate + H2O + phosphoenolpyruvate -> 7-phospho-2-dehydro-3-deoxy-D-arabino-heptonic acid + phosphate in the mitochondrion. 2-deoxy-D-arabino-heptulosonate 7-phosphate synthetase (EC 2.5.1.54), encoded by ARO3 [YDR035W] or ARO4 [YBR249C].
- D-erythrose 4-phosphate + H2O + phosphoenolpyruvate -> 7-phospho-2-dehydro-3-deoxy-D-arabino-heptonic acid + phosphate in the cytoplasm. 3-deoxy-D-arabino-heptulosonate 7-phosphate synthetase (EC 2.5.1.54), encoded by ARO4 [YBR249C] or ARO3 [YDR035W]. PMID 2880280.
- 7-phospho-2-dehydro-3-deoxy-D-arabino-heptonic acid -> 3-dehydroquinate + phosphate in the cytoplasm. 3-dehydroquinate synthase (EC 1.1.1.25, 2.5.1.19, 2.7.1.71, 4.2.1.10, 4.2.3.4), encoded by ARO1 [YDR127W]. PMID 6355828.
- 3-dehydroquinate -> 3-dehydroshikimate + H2O in the cytoplasm. 3-dehydroquinate dehydratase (EC 1.1.1.25, 2.5.1.19, 2.7.1.71, 4.2.1.10, 4.2.3.4), encoded by ARO1 [YDR127W].
- 3-dehydroshikimate + H+ + NADPH -> NADP(+) + shikimate in the cytoplasm. shikimate dehydrogenase (EC 1.1.1.25, 2.5.1.19, 2.7.1.71, 4.2.1.10, 4.2.3.4), encoded by ARO1 [YDR127W]. PMID 6355828.
- NADP(+) + prephenate -> 3-(4-hydroxyphenyl)pyruvate + carbon dioxide + NADPH in the cytoplasm. prephenate dehydrogenase (NADP) (EC 1.3.1.13), encoded by TYR1 [YBR166C]. PMID 2697638.
- 3-(4-hydroxyphenyl)pyruvate + L-alanine <-> L-tyrosine + pyruvate in the cytoplasm. tyrosine transaminase (EC 2.6.1.57, 2.6.1.7), encoded by ARO9 [YHR137W]. PMID 9491082, 9491083.
- ATP + shikimate -> 3-phosphoshikimic acid + ADP + H+ in the cytoplasm. shikimate kinase (EC 1.1.1.25, 2.5.1.19, 2.7.1.71, 4.2.1.10, 4.2.3.4), encoded by ARO1 [YDR127W]. PMID 6355828.
- 3-phosphoshikimic acid + phosphoenolpyruvate -> 5-O-(1-carboxyvinyl)-3-phosphoshikimic acid + phosphate in the cytoplasm. 3-phosphoshikimate 1-carboxyvinyltransferase (EC 1.1.1.25, 2.5.1.19, 2.7.1.71, 4.2.1.10, 4.2.3.4), encoded by ARO1 [YDR127W]. PMID 6355828.
- 5-O-(1-carboxyvinyl)-3-phosphoshikimic acid -> chorismate + phosphate in the cytoplasm. chorismate synthase (EC 4.2.3.5), encoded by ARO2 [YGL148W]. PMID 8971708.
- chorismate + L-glutamine -> anthranilate + H+ + L-glutamate + pyruvate in the cytoplasm. anthranilate synthase (EC 4.1.3.27), encoded by TRP2 [YER090W] and TRP3 [YKL211C]. PMID 8001582.
- anthranilate + PRPP -> diphosphate + N-(5-phospho-beta-D-ribosyl)anthranilate in the cytoplasm. anthranilate phosphoribosyltransferase (EC 2.4.2.18), encoded by TRP4 [YDR354W].
- N-(5-phospho-beta-D-ribosyl)anthranilate -> 1-(2-carboxyphenylamino)-1-deoxy-D-ribulose 5-phosphate in the cytoplasm. phosphoribosylanthranilate isomerase (EC 5.3.1.24), encoded by TRP1 [YDR007W]. PMID 348687.
- 1-(2-carboxyphenylamino)-1-deoxy-D-ribulose 5-phosphate + H+ -> 1-C-(indol-3-yl)glycerol 3-phosphate + carbon dioxide + H2O in the cytoplasm. indole-3-glycerol-phosphate synthase (EC 4.1.1.48, 4.1.3.27), encoded by TRP3 [YKL211C]. PMID 6323449.
- 1-C-(indol-3-yl)glycerol 3-phosphate + L-serine -> glyceraldehyde 3-phosphate + H2O + L-tryptophan in the cytoplasm. tryptophan synthase (indoleglycerol phosphate) (EC 4.2.1.20), encoded by TRP5 [YGL026C]. PMID 6342605.
- 2-oxoglutarate + L-tryptophan -> indole-3-pyruvate + L-glutamate in the cytoplasm. tryptophan transaminase (EC 2.6.1.39, 2.6.1.57), encoded by ARO8 [YGL202W]. PMID 9491082, 9491083.
- 2-oxoglutarate + L-phenylalanine <-> keto-phenylpyruvate + L-glutamate in the cytoplasm. phenylalanine transaminase (EC 2.6.1.39, 2.6.1.57), encoded by ARO8 [YGL202W]. PMID 9491082, 9491083. MetaNetX ID curated (PR #220)
- chorismate -> prephenate in the cytoplasm. chorismate mutase (EC 5.4.99.5), encoded by ARO7 [YPR060C]. PMID 3027508.
- H+ + prephenate -> carbon dioxide + H2O + keto-phenylpyruvate in the cytoplasm. prephenate dehydratase (EC 4.2.1.51), encoded by PHA2 [YNL316C]. PMID 7502583. MetaNetX ID curated (PR #220)